One subsystem of 1496.3081.PATRIC.KEGGprot.bhi (csbl/cdifficile_diet_interactions), a genome-scale metabolic model of an organism or community that the file does not name: 8 reactions and 13 genes.
The model file names no subsystems; reactions are grouped by the subsystem or pathway that their identifiers have in BiGG, VMH, KEGG or MetaCyc, so a group may be only a fragment of its pathway.
Identifiers like meg:DKB62_04100 are KEGG genes, often of other species, which seem to stand in for this genome's matching genes.

- Lactoyl-CoA <-> Acrylyl-CoA + H2O in the cytosol. Lactoyl-CoA hydro-lyase (EC 4.2.1.54), encoded by meg:DKB62_04100 or cno:NT01CX_2368 or dmi:Desmer_1800.
- Acetate + Acetoacetyl-CoA <-> Acetyl-CoA + Acetoacetate in the cytosol. Acetoacetyl-CoA:acetate CoA-transferase (EC 2.8.3.-, 2.8.3.8), encoded by cdc:CD196_2518 or cdf:CD630_26780.
- Propionate + ATP <-> ADP + Propionyl phosphate in the cytosol. ATP:propanoate phosphotransferase (EC 2.7.2.1, 2.7.2.15), encoded by cdf:CD630_11750.
- Propionyl-CoA + Phosphate <-> Propionyl phosphate + CoA in the cytosol. PTAALT-RXN (EC 2.3.1.-, 2.3.1.222, 2.3.1.8), encoded by cdc:CD196_2524 or pdc:CDIF630_02124 or rtg:NCTC13098_06494.
- Propanal + NADH + H+ <-> Optal + NAD in the cytosol. Propane-1,3-diol:NAD+ 1-oxidoreductase (EC 1.1.1.1, 1.1.1.202), encoded by pdc:CDIF630_02111.
- 2-Hydroxybutyrate + NAD <-> NADH + H+ + 2-Oxobutyrate in the cytosol. 2-Hydroxybutyrate:NAD+ oxidoreductase (EC 1.1.1.27), encoded by cdc:CD196_2027.
- Propionate + ATP + CoA <-> ADP + Phosphate + Propionyl-CoA in the cytosol. Propanoate:CoA ligase (ADP-forming) (EC 6.2.1.13), encoded by tgg:A3K92_07265.
- Glycerone-phosphate -> Phosphate + 2-Oxopropanal in the cytosol. Glycerone-Phosphate Phosphate-Lyase (Methylglyoxal-Forming) (EC 4.2.3.3), encoded by cdf:CD630_11530.

Subsystem: Propanoate metabolism